Citrate cycle (TCA cycle) in Methanocorpusculum labreanum (strain ATCC 43576 / DSM 4855 / Z)
Subsystem of Path2Models BMID000000140416, a genome-scale metabolic model of Methanocorpusculum labreanum (strain ATCC 43576 / DSM 4855 / Z). It holds 20 reactions and 38 genes.
The model assigns no subsystems; reactions are grouped by the KEGG pathway of their KEGG reaction, so a group may be only a fragment of its pathway. Arrows are two-way because the pipeline did not curate directions.

- H(+) + oxalatosuccinate(3-) <-> CO(2) + 2-oxoglutarate in the intracellular. oxalosuccinate carboxy-lyase (2-oxoglutarate-forming) (EC 1.1.1.41, 1.1.1.42, 4.1.1.-), encoded by MetaCyc_GH7C_1792_MONOMER.
- 2 H(+) + CO(2) + 2 reduced ferredoxin + succinyl-CoA(5-) <-> CoA + 2 oxidized ferredoxin + 2-oxoglutarate in the intracellular. 2-oxoglutarate:ferredoxin oxidoreductase (decarboxylating) (EC 1.2.7.3), encoded by MLAB_RS02550 or MLAB_RS02555 or MLAB_RS02560 or MLAB_RS02565 or MLAB_RS07180.
- 2 H(+) + 2-oxoglutarate + Thiamine diphosphate <-> CO(2) + 3-Carboxy-1-hydroxypropyl-ThPP in the intracellular. R00621 (EC 1.2.4.2), encoded by MLAB_RS02550 or MLAB_RS02555 or MLAB_RS02560 or MLAB_RS02565 or MLAB_RS07180.
- [Dihydrolipoyllysine-residue succinyltransferase] S-succinyldihydrolipoyllysine + Thiamine diphosphate <-> 3-Carboxy-1-hydroxypropyl-ThPP + Enzyme N6-(lipoyl)lysine in the intracellular. R03316 (EC 1.2.4.2), encoded by MLAB_RS02550 or MLAB_RS02555 or MLAB_RS02560 or MLAB_RS02565 or MLAB_RS07180.
- H(+) + NADH(2-) + Enzyme N6-(lipoyl)lysine <-> dihydrolipoylprotein + NAD(+) in the intracellular. enzyme N6-(dihydrolipoyl)lysine:NAD+ oxidoreductase (EC 1.8.1.4), encoded by MLAB_RS07180 or MLAB_RS02550 or MLAB_RS02555 or MLAB_RS02560 or MLAB_RS02565 or MLAB_RS00240 or MLAB_RS00245 or MLAB_RS00250 or MLAB_RS00255 or MLAB_RS07500 or MLAB_RS07505 or MLAB_RS07510 or MLAB_RS07515.
- dihydrolipoylprotein + succinyl-CoA(5-) <-> CoA + [Dihydrolipoyllysine-residue succinyltransferase] S-succinyldihydrolipoyllysine in the intracellular. succinyl-CoA:enzyme N6-(dihydrolipoyl)lysine S-succinyltransferase (EC 2.3.1.61), encoded by MLAB_RS02550 or MLAB_RS02555 or MLAB_RS02560 or MLAB_RS02565 or MLAB_RS07180.
- dihydrolipoylprotein + acetyl-CoA(4-) <-> CoA + [Dihydrolipoyllysine-residue acetyltransferase] S-acetyldihydrolipoyllysine in the intracellular. acetyl-CoA:enzyme N6-(dihydrolipoyl)lysine S-acetyltransferase (EC 2.3.1.12), encoded by MLAB_RS07180 or MLAB_RS00240 or MLAB_RS00245 or MLAB_RS00250 or MLAB_RS00255 or MLAB_RS07500 or MLAB_RS07505 or MLAB_RS07510 or MLAB_RS07515.
- H(+) + [Dihydrolipoyllysine-residue acetyltransferase] S-acetyldihydrolipoyllysine + Thiamine diphosphate <-> 2-Hydroxyethyl-ThPP + Enzyme N6-(lipoyl)lysine in the intracellular. R03270 (EC 1.2.4.1), encoded by MLAB_RS07180 or MLAB_RS00240 or MLAB_RS00245 or MLAB_RS00250 or MLAB_RS00255 or MLAB_RS07500 or MLAB_RS07505 or MLAB_RS07510 or MLAB_RS07515.
- H(+) + H(+) + pyruvate + Thiamine diphosphate <-> CO(2) + 2-Hydroxyethyl-ThPP in the intracellular. pyruvate:thiamin diphosphate acetaldehydetransferase (decarboxylating) (EC 1.2.4.1, 2.2.1.6, 4.1.1.1), encoded by ilvB or ilvN or MLAB_RS07180 or MLAB_RS00240 or MLAB_RS00245 or MLAB_RS00250 or MLAB_RS00255 or MLAB_RS07500 or MLAB_RS07505 or MLAB_RS07510 or MLAB_RS07515.
- H(+) + CO(2) + reduced ferredoxin + acetyl-CoA(4-) <-> CoA + oxidized ferredoxin + pyruvate in the intracellular. pyruvate:ferredoxin 2-oxidoreductase (CoA-acetylating) (EC 1.2.7.-, 1.2.7.1), encoded by MLAB_RS00240 or MLAB_RS00245 or MLAB_RS00250 or MLAB_RS00255 or MLAB_RS07500 or MLAB_RS07505 or MLAB_RS07510 or MLAB_RS07515 or MLAB_RS07180 or MetaCyc_GH7C_543_MONOMER or MetaCyc_GH7C_48_MONOMER or MetaCyc_GH7C_1471_MONOMER or MetaCyc_GH7C_1472_MONOMER or MetaCyc_GH7C_1473_MONOMER or MetaCyc_GH7C_1474_MONOMER.
- pyruvate + ATP + bicarbonate <-> H(+) + oxaloacetate + ADP + phosphate in the intracellular. Pyruvate:carbon-dioxide ligase (ADP-forming) (EC 6.4.1.1), encoded by MLAB_RS00720 or MLAB_RS00725 or MetaCyc_GH7C_140_MONOMER or MetaCyc_GH7C_141_MONOMER.
- H(+) + NADH(2-) + oxaloacetate <-> NAD(+) + (S)-malate in the intracellular. (S)-malate:NAD+ oxidoreductase (EC 1.1.1.299, 1.1.1.37, 1.1.1.38), encoded by MLAB_RS03235 or MLAB_RS06730 or MetaCyc_GH7C_1319_MONOMER.
- H2O + fumarate(2-) <-> (S)-malate in the intracellular. (S)-malate hydro-lyase (fumarate-forming) (EC 4.2.1.2), encoded by MLAB_RS02810 or MLAB_RS02815 or MetaCyc_GH7C_551_MONOMER.
- H2O + acetyl-CoA(4-) + oxaloacetate <-> H(+) + CoA + citrate in the intracellular. acetyl-CoA:oxaloacetate C-acetyltransferase (thioester-hydrolysing) (EC 2.3.3.1, 2.3.3.3, 4.1.3.7), no gene assigned.
- H2O + cis-aconitate(3-) <-> citrate in the intracellular. citrate hydro-lyase (cis-aconitate-forming) (EC 4.2.1.3, 4.2.1.4), encoded by MetaCyc_GH7C_56_MONOMER or MetaCyc_GH7C_825_MONOMER.
- CO(2) + ADP + phosphoenolpyruvate <-> ATP + oxaloacetate in the intracellular. ATP:oxaloacetate carboxy-lyase (transphosphorylating;phosphoenolpyruvate-forming) (EC 4.1.1.49), no gene assigned.
- ADP + phosphate + succinyl-CoA(5-) <-> CoA + succinate(2-) + ATP in the intracellular. Succinate:CoA ligase (ADP-forming) (EC 6.2.1.4, 6.2.1.5), encoded by sucC or sucD.
- H(+) + CoA + succinate(2-) + GTP <-> GDP(2-) + phosphate + succinyl-CoA(5-) in the intracellular. Succinate:CoA ligase (GDP-forming) (EC 6.2.1.4), encoded by sucC or sucD.
- H(+) + phosphate + IDP + succinyl-CoA(5-) <-> CoA + succinate(2-) + ITP(3-) in the intracellular. Succinate:CoA ligase (IDP-forming) (EC 6.2.1.4), encoded by sucC or sucD.
- succinate(2-) + Ubiquinone <-> Ubiquinol + fumarate(2-) in the intracellular. Succinate:ubiquinone oxidoreductase (EC 1.3.5.1), encoded by tfrB or tfrA.